Phenylalanine, tyrosine and tryptophan biosynthesis in Bacteroides fragilis YCH46
Subsystem of 295405.11 (emmamglass/PATHGENN), a genome-scale metabolic model of Bacteroides fragilis YCH46. It holds 18 reactions and 21 genes.
The model file names no subsystems; reactions are grouped by the subsystem or pathway that their identifiers have in BiGG, VMH, KEGG or MetaCyc, so a group may be only a fragment of its pathway.
The model names genes by KEGG entries, such as rdp:RD2015_2469. These are probably homologs, not this organism's own genes.

1. L-Arogenate hydro-lyase (decarboxylating) (rxn19253_c), EC 4.2.1.51, 4.2.1.91
   Pretyrosine + H+ -> H2O + CO2 + L-Phenylalanine  (cytosol)
   Genes: rdp:RD2015_2469 or bfr:BF3942

2. ATP:shikimate 3-phosphotransferase (rxn38710_c), EC 2.7.1.71
   Shikimate + ATP <-> 3-phosphoshikimate + ADP + H+  (cytosol)
   Genes: bfr:BF0235

3. 3-Phosphoshikimate 1-Carboxyvinyltransferase (rxn33166_c), EC 2.5.1.19
   Phosphoenolpyruvate + 3-phosphoshikimate -> 5-O--1-Carboxyvinyl-3-phosphoshikimate + Phosphate  (cytosol)
   Genes: elt:FGE20_03965 or bfr:BF0737

4. Chorismate Synthase (rxn32460_c), EC 4.2.3.5
   5-O--1-Carboxyvinyl-3-phosphoshikimate -> Phosphate + Chorismate  (cytosol)
   Genes: bfr:BF3792

5. Chorismate Mutase (rxn33299_c), EC 5.4.99.5
   Chorismate -> Prephenate  (cytosol)
   Genes: bfr:BF3944

6. Prephenate Dehydrogenase (rxn33078_c), EC 1.3.1.12
   NAD + Prephenate -> NADH + CO2 + p-hydroxyphenylpyruvate  (cytosol)
   Genes: pfus:ADJ77_03710

7. Prephenate Dehydratase (rxn33346_c), EC 4.2.1.51, 4.2.1.91
   H+ + Prephenate -> H2O + CO2 + Phenylpyruvate  (cytosol)
   Genes: rdp:RD2015_2469 or bfr:BF3942

8. ANS (rxn38043_c), EC 4.1.3.27
   L-Glutamine + Chorismate -> Pyruvate + L-Glutamate + H+ + Anthranilate  (cytosol)
   Genes: bfr:BF2651 or bfr:BF2652

9. ANPRT (rxn38274_c), EC 2.4.2.18
   Anthranilate + PRPP -> N-5-phosphoribosyl-anthranilate + PPi + H+  (cytosol)
   Genes: daa:AKL17_1428 or bfr:BF2653

10. Pra Isomerase (rxn28082_c), EC 5.3.1.24
   N-5-phosphoribosyl-anthranilate <-> 1-(2-carboxyphenylamino)-1-deoxyribulose 5-phosphate  (cytosol)
   Genes: bfr:BF2655

11. 1-(2-Carboxyphenylamino)-1-deoxy-D-ribulose-5-phosphate (rxn33706_c), EC 4.1.1.48
   H+ + 1-(2-carboxyphenylamino)-1-deoxyribulose 5-phosphate -> H2O + CO2 + Indoleglycerol phosphate  (cytosol)
   Genes: bfr:BF2654

12. (1S,2R)-1-C-(Indol-3-Yl)Glycerol 3-Phosphate D-Glyceraldehyde-3-Phosphate-Lyase (rxn33281_c), EC 4.1.2.8, 4.2.1.20
   Indoleglycerol phosphate <-> indol + Glyceraldehyde3-phosphate  (cytosol)
   Genes: bfr:BF1242 or bfr:BF2656 or bfr:BF2650

13. L-Serine hydro-lyase (adding indoleglycerol-phosphate) (rxn30979_c), EC 4.2.1.122, 4.2.1.20
   L-Serine + indol -> L-Tryptophan + H2O  (cytosol)
   Genes: bfr:BF1242 or bfr:BF2656 or bfr:BF2650

14. Chorismate Pyruvate-Lyase (Amino-Accepting; Anthranilate-Forming) (rxn32242_c), EC 4.1.3.27
   NH3 + Chorismate -> H2O + Pyruvate + H+ + Anthranilate  (cytosol)
   Genes: bfr:BF2651 or bfr:BF2652

15. Shikimate 5-Dehydrogenase (rxn27110_c), EC 1.1.1.25, 1.1.1.282
   NADP + Shikimate <-> NADPH + H+ + 3-Dehydroshikimate  (cytosol)
   Genes: ptp:RCA23_c30470 or bfr:BF0916

16. 3-DEHYDROQUINATE-DEHYDRATASE-RXN (rxn30580_c), EC 4.2.1.10
   5-Dehydroquinate <-> H2O + 3-Dehydroshikimate  (cytosol)
   Genes: bfr:BF4483

17. 2-Deoxy-D-Arabino-Heptulosonate 7-Phosphate Synthetase, Mitochondrial (rxn30366_c), EC 2.5.1.54, 4.1.2.15
   H2O + Phosphoenolpyruvate + D-Erythrose4-phosphate -> Phosphate + DAHP  (cytosol)

18. 3-Dehydroquinate-Synthase-Rxn.D (rxn32559_c), EC 4.2.3.4
   DAHP -> Phosphate + 5-Dehydroquinate  (cytosol)
   Genes: bfr:BF0743

Genes: bfr:BF4483, bfr:BF3944, pfus:ADJ77_03710, daa:AKL17_1428, bfr:BF2653, rdp:RD2015_2469, bfr:BF3942, bfr:BF1242, bfr:BF2656, bfr:BF2650, bfr:BF0235, bfr:BF2651, bfr:BF2652, elt:FGE20_03965, bfr:BF0737, ptp:RCA23_c30470, bfr:BF0916, bfr:BF2655, bfr:BF2654, bfr:BF0743, bfr:BF3792